A KEGG organism pathway
Organism: Vallitalea guaymasensis (Prokaryotes > Bacteria > Clostridia > Vallitalea)
Genes are placed on KEGG's reference pathway by orthology. The organism may not use every step.

[Reactions]
  Nitrogen => Ammonia. 16 ATP + Nitrogen + 8 Reduced ferredoxin + 8 H+ + 16 H2O <=> 16 Orthophosphate + 16 ADP + 8 Oxidized ferredoxin + 2 Ammonia + Hydrogen (R05185, EC 1.18.6.1). Catalysed by nitrogenase iron protein NifH: HYG85_03015.

The pathway described above: Nitrogen cycle - Vallitalea guaymasensis
KEGG pathway vgu01310
Class: Pathway map
